# Biosynthesis of amino acids - Rippkaea orientalis PCC 8802
KEGG pathway cyh01230
Organism: Rippkaea orientalis PCC 8802 (Prokaryotes > Bacteria > Cyanobacteriota > Rippkaea)
Genes are placed on KEGG's reference pathway by orthology. The organism may not use every step.
Class: Pathway map

This map presents a modular architecture of the biosynthesis pathways of twenty amino acids, which may be viewed as consisting of the core part and its extensions. The core part is the KEGG module for conversion of three-carbon compounds from glyceraldehyde-3P to pyruvate, together with the pathways around serine and glycine. This KEGG module is the most conserved one in the KEGG MODULE database and is found in almost all the completely sequenced genomes. The extensions are the pathways containing the reaction modules RM001, RM033, RM032, and RM002 for biosynthesis of branched-chain amino acids (left) and basic amino acids (bottom), and the pathways for biosynthesis of histidine and aromatic amino acids (top right). It is interesting to note that the so-called essential amino acids that cannot be synthesized in human and other organisms generally appear in these extensions. Furthermore, the bottom extension of basic amino acids appears to be most divergent containing multiple pathways for lysine biosynthesis and multiple gene sets for arginine biosynthesis.

## Valine/isoleucine biosynthesis, pyruvate => valine / 2-oxobutanoate => isoleucine (module M00019, complete in this genome)
1. Pyruvate => (S)-2-Acetolactate. (S)-2-Acetolactate + CO2 <=> 2 Pyruvate (R00226, EC 2.2.1.6). Catalysed by acetolactate synthase I/II/III large subunit: Cyan8802_0929, Cyan8802_4208; acetolactate synthase I/III small subunit: Cyan8802_3652.
2. (S)-2-Acetolactate <=> 3-Hydroxy-3-methyl-2-oxobutanoic acid (R05071, EC 1.1.1.86). Catalysed by ketol-acid reductoisomerase: Cyan8802_1020.
3. 3-Hydroxy-3-methyl-2-oxobutanoic acid => (R)-2,3-Dihydroxy-3-methylbutanoate. (R)-2,3-Dihydroxy-3-methylbutanoate + NADP+ <=> 3-Hydroxy-3-methyl-2-oxobutanoic acid + NADPH + H+ (R04440, EC 1.1.1.86). Catalysed by ketol-acid reductoisomerase: Cyan8802_1020.
* Alternative to steps 2-3: (S)-2-Acetolactate => (R)-2,3-Dihydroxy-3-methylbutanoate. (R)-2,3-Dihydroxy-3-methylbutanoate + NADP+ <=> (S)-2-Acetolactate + NADPH + H+ (R04439, EC 1.1.1.86). Catalysed by ketol-acid reductoisomerase: Cyan8802_1020.
4. (R)-2,3-Dihydroxy-3-methylbutanoate => 3-Methyl-2-oxobutanoic acid. (R)-2,3-Dihydroxy-3-methylbutanoate <=> 3-Methyl-2-oxobutanoic acid + H2O (R04441, EC 4.2.1.9). Catalysed by dihydroxy-acid dehydratase: Cyan8802_2999.
5. 3-Methyl-2-oxobutanoic acid <=> L-Valine. L-Valine + 2-Oxoglutarate <=> 3-Methyl-2-oxobutanoic acid + L-Glutamate (R01214, EC 2.6.1.42). Catalysed by branched-chain amino acid aminotransferase: Cyan8802_3298.
6. New starting compound: 2-Oxobutanoate => (S)-2-Aceto-2-hydroxybutanoate. Pyruvate + 2-Oxobutanoate <=> (S)-2-Aceto-2-hydroxybutanoate + CO2 (R08648, EC 2.2.1.6). Catalysed by acetolactate synthase I/II/III large subunit: Cyan8802_0929, Cyan8802_4208; acetolactate synthase I/III small subunit: Cyan8802_3652.
7. (S)-2-Aceto-2-hydroxybutanoate <=> (R)-3-Hydroxy-3-methyl-2-oxopentanoate (R05069, EC 1.1.1.86). Catalysed by ketol-acid reductoisomerase: Cyan8802_1020.
8. (R)-3-Hydroxy-3-methyl-2-oxopentanoate => (R)-2,3-Dihydroxy-3-methylpentanoate. (R)-2,3-Dihydroxy-3-methylpentanoate + NADP+ <=> (R)-3-Hydroxy-3-methyl-2-oxopentanoate + NADPH + H+ (R05068, EC 1.1.1.86). Catalysed by ketol-acid reductoisomerase: Cyan8802_1020.
9. (R)-2,3-Dihydroxy-3-methylpentanoate => (S)-3-Methyl-2-oxopentanoic acid. (R)-2,3-Dihydroxy-3-methylpentanoate <=> (S)-3-Methyl-2-oxopentanoic acid + H2O (R05070, EC 4.2.1.9). Catalysed by dihydroxy-acid dehydratase: Cyan8802_2999.
10. (S)-3-Methyl-2-oxopentanoic acid <=> L-Isoleucine. L-Isoleucine + 2-Oxoglutarate <=> (S)-3-Methyl-2-oxopentanoic acid + L-Glutamate (R02199, EC 2.6.1.42). Catalysed by branched-chain amino acid aminotransferase: Cyan8802_3298.

## Lysine biosynthesis, DAP aminotransferase pathway, aspartate => lysine (module M00527, complete in this genome)
1. L-Aspartate => 4-Phospho-L-aspartate. ATP + L-Aspartate <=> ADP + 4-Phospho-L-aspartate (R00480, EC 2.7.2.4). Catalysed by aspartate kinase: Cyan8802_1175.
2. 4-Phospho-L-aspartate => L-Aspartate 4-semialdehyde. L-Aspartate 4-semialdehyde + Orthophosphate + NADP+ <=> 4-Phospho-L-aspartate + NADPH + H+ (R02291, EC 1.2.1.11). Catalysed by aspartate-semialdehyde dehydrogenase: Cyan8802_3170.
3. L-Aspartate 4-semialdehyde => (2S,4S)-4-Hydroxy-2,3,4,5-tetrahydrodipicolinate. L-Aspartate 4-semialdehyde + Pyruvate <=> (2S,4S)-4-Hydroxy-2,3,4,5-tetrahydrodipicolinate + H2O (R10147, EC 4.3.3.7). Catalysed by 4-hydroxy-tetrahydrodipicolinate synthase: Cyan8802_3169.
4. (2S,4S)-4-Hydroxy-2,3,4,5-tetrahydrodipicolinate => 2,3,4,5-Tetrahydrodipicolinate. 2,3,4,5-Tetrahydrodipicolinate + NAD+ + H2O <=> (2S,4S)-4-Hydroxy-2,3,4,5-tetrahydrodipicolinate + NADH + H+ (R04198, EC 1.17.1.8). Catalysed by 4-hydroxy-tetrahydrodipicolinate reductase: Cyan8802_1698. Alternatively: 2,3,4,5-Tetrahydrodipicolinate + NADP+ + H2O <=> (2S,4S)-4-Hydroxy-2,3,4,5-tetrahydrodipicolinate + NADPH + H+ (R04199, EC 1.17.1.8). Catalysed by 4-hydroxy-tetrahydrodipicolinate reductase: Cyan8802_1698.
5. 2,3,4,5-Tetrahydrodipicolinate => LL-2,6-Diaminoheptanedioate. LL-2,6-Diaminoheptanedioate + 2-Oxoglutarate <=> 2,3,4,5-Tetrahydrodipicolinate + L-Glutamate + H2O (R07613, EC 2.6.1.83). Catalysed by LL-diaminopimelate aminotransferase: Cyan8802_0509, Cyan8802_2292.
6. LL-2,6-Diaminoheptanedioate <=> meso-2,6-Diaminoheptanedioate (R02735, EC 5.1.1.7). Catalysed by diaminopimelate epimerase: Cyan8802_2377.
7. meso-2,6-Diaminoheptanedioate => L-Lysine. meso-2,6-Diaminoheptanedioate <=> L-Lysine + CO2 (R00451, EC 4.1.1.20). Catalysed by diaminopimelate decarboxylase: Cyan8802_0123.

## Glycolysis, core module involving three-carbon compounds (module M00002, complete in this genome)
1. Glycerone phosphate <=> D-Glyceraldehyde 3-phosphate. D-Glyceraldehyde 3-phosphate <=> Glycerone phosphate (R01015, EC 5.3.1.1). Catalysed by triosephosphate isomerase (TIM): Cyan8802_2499.
2. D-Glyceraldehyde 3-phosphate <=> 3-Phospho-D-glyceroyl phosphate. D-Glyceraldehyde 3-phosphate + Orthophosphate + NAD+ <=> 3-Phospho-D-glyceroyl phosphate + NADH + H+ (R01061, EC 1.2.1.12, 1.2.1.59). Catalysed by glyceraldehyde 3-phosphate dehydrogenase (phosphorylating): Cyan8802_1697; glyceraldehyde-3-phosphate dehydrogenase (NAD(P)+) (phosphorylating): Cyan8802_3549. Alternatively: D-Glyceraldehyde 3-phosphate + Orthophosphate + NADP+ <=> 3-Phospho-D-glyceroyl phosphate + NADPH + H+ (R01063, EC 1.2.1.59). Catalysed by glyceraldehyde-3-phosphate dehydrogenase (NAD(P)+) (phosphorylating): Cyan8802_3549.
3. 3-Phospho-D-glyceroyl phosphate <=> 3-Phospho-D-glycerate. ATP + 3-Phospho-D-glycerate <=> ADP + 3-Phospho-D-glyceroyl phosphate (R01512, EC 2.7.2.3). Catalysed by phosphoglycerate kinase: Cyan8802_4417.
4. 3-Phospho-D-glycerate <=> 2-Phospho-D-glycerate. 2-Phospho-D-glycerate <=> 3-Phospho-D-glycerate (R01518, EC 5.4.2.12). Catalysed by 2,3-bisphosphoglycerate-independent phosphoglycerate mutase: Cyan8802_2315.
5. 2-Phospho-D-glycerate <=> Phosphoenolpyruvate. 2-Phospho-D-glycerate <=> Phosphoenolpyruvate + H2O (R00658, EC 4.2.1.11). Catalysed by enolase 1/2/3: Cyan8802_1705.
6. Phosphoenolpyruvate => Pyruvate. ATP + Pyruvate <=> ADP + Phosphoenolpyruvate (R00200, EC 2.7.1.40). Catalysed by pyruvate kinase: Cyan8802_2305, Cyan8802_3524.

## Tryptophan biosynthesis, chorismate => tryptophan (module M00023, complete in this genome)
1. Chorismate => Anthranilate. Chorismate + Ammonia <=> Anthranilate + Pyruvate + H2O (R00985, EC 4.1.3.27). Catalysed by anthranilate synthase component I: Cyan8802_0386; anthranilate synthase component II: Cyan8802_2324. Alternatively: Chorismate + L-Glutamine <=> Anthranilate + Pyruvate + L-Glutamate (R00986, EC 4.1.3.27). Catalysed by anthranilate synthase component I: Cyan8802_0386; anthranilate synthase component II: Cyan8802_2324.
2. Anthranilate => N-(5-Phospho-D-ribosyl)anthranilate. N-(5-Phospho-D-ribosyl)anthranilate + Diphosphate <=> Anthranilate + 5-Phospho-alpha-D-ribose 1-diphosphate (R01073, EC 2.4.2.18). Catalysed by anthranilate phosphoribosyltransferase: Cyan8802_3058.
3. N-(5-Phospho-D-ribosyl)anthranilate <=> 1-(2-Carboxyphenylamino)-1-deoxy-D-ribulose 5-phosphate (R03509, EC 5.3.1.24). Catalysed by phosphoribosylanthranilate isomerase: Cyan8802_0470.
4. 1-(2-Carboxyphenylamino)-1-deoxy-D-ribulose 5-phosphate => Indoleglycerol phosphate. 1-(2-Carboxyphenylamino)-1-deoxy-D-ribulose 5-phosphate <=> Indoleglycerol phosphate + CO2 + H2O (R03508, EC 4.1.1.48). Catalysed by indole-3-glycerol phosphate synthase: Cyan8802_2627.
5. Indoleglycerol phosphate => L-Tryptophan. L-Serine + Indoleglycerol phosphate <=> L-Tryptophan + D-Glyceraldehyde 3-phosphate + H2O (R02722, EC 4.2.1.20). Catalysed by tryptophan synthase alpha chain: Cyan8802_1518; tryptophan synthase beta chain: Cyan8802_1776.

## Threonine biosynthesis, aspartate => homoserine => threonine (module M00018, complete in this genome)
1. L-Aspartate => 4-Phospho-L-aspartate. Reaction R00480 (Cyan8802_1175), as in step 1 of module M00527.
2. 4-Phospho-L-aspartate => L-Aspartate 4-semialdehyde. Reaction R02291 (Cyan8802_3170), as in step 2 of module M00527.
3. L-Aspartate 4-semialdehyde => L-Homoserine. L-Homoserine + NAD+ <=> L-Aspartate 4-semialdehyde + NADH + H+ (R01773, EC 1.1.1.3). Catalysed by homoserine dehydrogenase: Cyan8802_0827. Alternatively: L-Homoserine + NADP+ <=> L-Aspartate 4-semialdehyde + NADPH + H+ (R01775, EC 1.1.1.3). Catalysed by homoserine dehydrogenase: Cyan8802_0827.
4. L-Homoserine => O-Phospho-L-homoserine. ATP + L-Homoserine <=> ADP + O-Phospho-L-homoserine (R01771, EC 2.7.1.39). Catalysed by homoserine kinase: Cyan8802_1897.
5. O-Phospho-L-homoserine => L-Threonine. O-Phospho-L-homoserine + H2O <=> L-Threonine + Orthophosphate (R01466, EC 4.2.3.1). Catalysed by threonine synthase: Cyan8802_1054, Cyan8802_4066.

## Ornithine biosynthesis, glutamate => ornithine (module M00028, complete in this genome)
1. L-Glutamate => N-Acetyl-L-glutamate. Acetyl-CoA + L-Glutamate <=> CoA + N-Acetyl-L-glutamate (R00259, EC 2.3.1.1). Catalysed by glutamate N-acetyltransferase / amino-acid N-acetyltransferase: Cyan8802_0998.
2. N-Acetyl-L-glutamate => N-Acetyl-L-glutamate 5-phosphate. ATP + N-Acetyl-L-glutamate <=> ADP + N-Acetyl-L-glutamate 5-phosphate (R02649, EC 2.7.2.8). Catalysed by acetylglutamate kinase: Cyan8802_1162.
3. N-Acetyl-L-glutamate 5-phosphate => N-Acetyl-L-glutamate 5-semialdehyde. N-Acetyl-L-glutamate 5-semialdehyde + Orthophosphate + NADP+ <=> N-Acetyl-L-glutamate 5-phosphate + NADPH + H+ (R03443, EC 1.2.1.38). Catalysed by N-acetyl-gamma-glutamyl-phosphate reductase: Cyan8802_1973.
4. N-Acetyl-L-glutamate 5-semialdehyde => N-Acetylornithine. N-Acetylornithine + 2-Oxoglutarate <=> N-Acetyl-L-glutamate 5-semialdehyde + L-Glutamate (R02283, EC 2.6.1.11). Catalysed by acetylornithine/N-succinyldiaminopimelate aminotransferase: Cyan8802_2013.
5. N-Acetylornithine => L-Ornithine. N-Acetylornithine + L-Glutamate <=> L-Ornithine + N-Acetyl-L-glutamate (R02282, EC 2.3.1.35). Catalysed by glutamate N-acetyltransferase / amino-acid N-acetyltransferase: Cyan8802_0998.

## Pentose phosphate pathway, non-oxidative phase, fructose-6P => ribose-5P (module M00007, complete in this genome)
1. D-Fructose 6-phosphate + D-Glyceraldehyde 3-phosphate <=> D-Erythrose 4-phosphate + D-Xylulose 5-phosphate (R01067, EC 2.2.1.1). Catalysed by transketolase: Cyan8802_0870.
2. D-Erythrose 4-phosphate + D-Fructose 6-phosphate <=> Sedoheptulose 7-phosphate + D-Glyceraldehyde 3-phosphate. Sedoheptulose 7-phosphate + D-Glyceraldehyde 3-phosphate <=> D-Erythrose 4-phosphate + D-Fructose 6-phosphate (R08575, EC 2.2.1.2). Catalysed by transaldolase: Cyan8802_2163.
3. Sedoheptulose 7-phosphate + D-Glyceraldehyde 3-phosphate <=> D-Ribose 5-phosphate + D-Xylulose 5-phosphate (R01641, EC 2.2.1.1). Catalysed by transketolase: Cyan8802_0870.
4. D-Xylulose 5-phosphate <=> D-Ribulose 5-phosphate. D-Ribulose 5-phosphate <=> D-Xylulose 5-phosphate (R01529, EC 5.1.3.1). Catalysed by ribulose-phosphate 3-epimerase: Cyan8802_1646.
5. D-Ribulose 5-phosphate <=> D-Ribose 5-phosphate. D-Ribose 5-phosphate <=> D-Ribulose 5-phosphate (R01056, EC 5.3.1.6). Catalysed by ribose 5-phosphate isomerase A: Cyan8802_4323.

## Citrate cycle, first carbon oxidation, oxaloacetate => 2-oxoglutarate (module M00010, complete in this genome)
1. Oxaloacetate + Acetyl-CoA => Citrate. Citrate + CoA <=> Acetyl-CoA + H2O + Oxaloacetate (R00351, EC 2.3.3.1). Catalysed by citrate synthase: Cyan8802_1408.
2. Citrate => Isocitrate. Citrate <=> cis-Aconitate + H2O (R01325, EC 4.2.1.3). Catalysed by aconitate hydratase 2 / 2-methylisocitrate dehydratase: Cyan8802_1908. Then: Isocitrate <=> cis-Aconitate + H2O (R01900, EC 4.2.1.3). Catalysed by aconitate hydratase 2 / 2-methylisocitrate dehydratase: Cyan8802_1908. Alternatively: Citrate <=> Isocitrate (R01324, EC 4.2.1.3). Catalysed by aconitate hydratase 2 / 2-methylisocitrate dehydratase: Cyan8802_1908.
3. Isocitrate => 2-Oxoglutarate. Isocitrate + NADP+ <=> Oxalosuccinate + NADPH + H+ (R01899, EC 1.1.1.42). Catalysed by isocitrate dehydrogenase: Cyan8802_4014. Then: Oxalosuccinate <=> 2-Oxoglutarate + CO2 (R00268, EC 1.1.1.42). Catalysed by isocitrate dehydrogenase: Cyan8802_4014. Alternatively: Isocitrate + NADP+ <=> 2-Oxoglutarate + CO2 + NADPH + H+ (R00267, EC 1.1.1.42). Catalysed by isocitrate dehydrogenase: Cyan8802_4014.

## Proline biosynthesis, glutamate => proline (module M00015, complete in this genome)
1. L-Glutamate => L-Glutamyl 5-phosphate. ATP + L-Glutamate <=> ADP + L-Glutamyl 5-phosphate (R00239, EC 2.7.2.11). Catalysed by glutamate 5-kinase: Cyan8802_1015.
2. L-Glutamyl 5-phosphate => L-Glutamate 5-semialdehyde. L-Glutamate 5-semialdehyde + Orthophosphate + NADP+ <=> L-Glutamyl 5-phosphate + NADPH + H+ (R03313, EC 1.2.1.41). Catalysed by glutamate-5-semialdehyde dehydrogenase: Cyan8802_1790, Cyan8802_2048.
3. L-Glutamate 5-semialdehyde => (S)-1-Pyrroline-5-carboxylate. L-Glutamate 5-semialdehyde <=> (S)-1-Pyrroline-5-carboxylate + H2O (R03314). Non-enzymatic.
4. (S)-1-Pyrroline-5-carboxylate => L-Proline. L-Proline + NADP+ <=> (S)-1-Pyrroline-5-carboxylate + NADPH + H+ (R01251, EC 1.5.1.2). Catalysed by pyrroline-5-carboxylate reductase: Cyan8802_1715.

## Arginine biosynthesis, ornithine => arginine (module M00844, complete in this genome)
1. Carbamoyl phosphate + L-Ornithine => L-Citrulline. Carbamoyl phosphate + L-Ornithine <=> Orthophosphate + L-Citrulline (R01398, EC 2.1.3.3). Catalysed by ornithine carbamoyltransferase: Cyan8802_3112.
2. L-Citrulline + L-Aspartate => N-(L-Arginino)succinate. ATP + L-Citrulline + L-Aspartate <=> AMP + Diphosphate + N-(L-Arginino)succinate (R01954, EC 6.3.4.5). Catalysed by argininosuccinate synthase: Cyan8802_4448.
3. N-(L-Arginino)succinate => L-Arginine + Fumarate. N-(L-Arginino)succinate <=> Fumarate + L-Arginine (R01086, EC 4.3.2.1). Catalysed by argininosuccinate lyase: Cyan8802_3714.

## Cysteine biosynthesis, serine => cysteine (module M00021, complete in this genome)
1. L-Serine => O-Acetyl-L-serine. L-Serine + Acetyl-CoA <=> O-Acetyl-L-serine + CoA (R00586, EC 2.3.1.30). Catalysed by serine O-acetyltransferase: Cyan8802_1165, Cyan8802_1807, Cyan8802_4354.
2. O-Acetyl-L-serine + Hydrogen sulfide => L-Cysteine. O-Acetyl-L-serine + Hydrogen sulfide <=> L-Cysteine + Acetate (R00897, EC 2.5.1.47). Catalysed by cysteine synthase: Cyan8802_0444, Cyan8802_2138.

## Histidine biosynthesis, PRPP => histidine (module M00026, partly present)
1. 5-Phospho-alpha-D-ribose 1-diphosphate => 1-(5-Phospho-D-ribosyl)-ATP. 1-(5-Phospho-D-ribosyl)-ATP + Diphosphate <=> ATP + 5-Phospho-alpha-D-ribose 1-diphosphate (R01071, EC 2.4.2.17). Catalysed by ATP phosphoribosyltransferase: Cyan8802_2764; ATP phosphoribosyltransferase regulatory subunit: Cyan8802_1384.
2. 1-(5-Phospho-D-ribosyl)-ATP => Phosphoribosyl-AMP. 1-(5-Phospho-D-ribosyl)-ATP + H2O <=> Phosphoribosyl-AMP + Diphosphate (R04035, EC 3.6.1.31). Catalysed by phosphoribosyl-AMP cyclohydrolase / phosphoribosyl-ATP pyrophosphohydrolase: Cyan8802_3403.
3. Phosphoribosyl-AMP => 5-(5-Phospho-D-ribosylaminoformimino)-1-(5-phosphoribosyl)-imidazole-4-carboxamide. Phosphoribosyl-AMP + H2O <=> 5-(5-Phospho-D-ribosylaminoformimino)-1-(5-phosphoribosyl)-imidazole-4-carboxamide (R04037, EC 3.5.4.19). Catalysed by phosphoribosyl-AMP cyclohydrolase / phosphoribosyl-ATP pyrophosphohydrolase: Cyan8802_3403.
4. 5-(5-Phospho-D-ribosylaminoformimino)-1-(5-phosphoribosyl)-imidazole-4-carboxamide <=> N-(5'-Phospho-D-1'-ribulosylformimino)-5-amino-1-(5''-phospho-D-ribosyl)-4-imidazolecarboxamide (R04640, EC 5.3.1.16). Catalysed by phosphoribosylformimino-5-aminoimidazole carboxamide ribotide isomerase: Cyan8802_0338.
5. N-(5'-Phospho-D-1'-ribulosylformimino)-5-amino-1-(5''-phospho-D-ribosyl)-4-imidazolecarboxamide => D-erythro-1-(Imidazol-4-yl)glycerol 3-phosphate. N-(5'-Phospho-D-1'-ribulosylformimino)-5-amino-1-(5''-phospho-D-ribosyl)-4-imidazolecarboxamide + L-Glutamine <=> D-erythro-1-(Imidazol-4-yl)glycerol 3-phosphate + 1-(5'-Phosphoribosyl)-5-amino-4-imidazolecarboxamide + L-Glutamate (R04558, EC 4.3.2.10). Catalysed by imidazole glycerol-phosphate synthase subunit HisF: Cyan8802_0714; imidazole glycerol-phosphate synthase subunit HisH: Cyan8802_1529.
6. D-erythro-1-(Imidazol-4-yl)glycerol 3-phosphate => 3-(Imidazol-4-yl)-2-oxopropyl phosphate. D-erythro-1-(Imidazol-4-yl)glycerol 3-phosphate <=> 3-(Imidazol-4-yl)-2-oxopropyl phosphate + H2O (R03457, EC 4.2.1.19). Catalysed by imidazoleglycerol-phosphate dehydratase: Cyan8802_0089.
7. 3-(Imidazol-4-yl)-2-oxopropyl phosphate => L-Histidinol phosphate. L-Histidinol phosphate + 2-Oxoglutarate <=> 3-(Imidazol-4-yl)-2-oxopropyl phosphate + L-Glutamate (R03243, EC 2.6.1.9). Catalysed by histidinol-phosphate aminotransferase: Cyan8802_1499.
8. L-Histidinol phosphate => L-Histidinol. Reaction R03013. No gene is listed for this step.
9. L-Histidinol => L-Histidinal. L-Histidinol + NAD+ <=> L-Histidinal + NADH + H+ (R03012, EC 1.1.1.23). Catalysed by histidinol dehydrogenase: Cyan8802_0200, Cyan8802_3453.
10. L-Histidinal => L-Histidine. L-Histidinal + H2O + NAD+ <=> L-Histidine + NADH + H+ (R01163, EC 1.1.1.23). Catalysed by histidinol dehydrogenase: Cyan8802_0200, Cyan8802_3453.

## Shikimate pathway, phosphoenolpyruvate + erythrose-4P => chorismate (module M00022, partly present)
1. Phosphoenolpyruvate + D-Erythrose 4-phosphate => 2-Dehydro-3-deoxy-D-arabino-heptonate 7-phosphate. Phosphoenolpyruvate + D-Erythrose 4-phosphate + H2O <=> 2-Dehydro-3-deoxy-D-arabino-heptonate 7-phosphate + Orthophosphate (R01826, EC 2.5.1.54). Catalysed by 3-deoxy-7-phosphoheptulonate synthase: Cyan8802_2333, Cyan8802_3689.
2. 2-Dehydro-3-deoxy-D-arabino-heptonate 7-phosphate => 3-Dehydroquinate. 2-Dehydro-3-deoxy-D-arabino-heptonate 7-phosphate <=> 3-Dehydroquinate + Orthophosphate (R03083, EC 4.2.3.4). Catalysed by 3-dehydroquinate synthase: Cyan8802_4222.
3. 3-Dehydroquinate => 3-Dehydroshikimate. 3-Dehydroquinate <=> 3-Dehydroshikimate + H2O (R03084, EC 4.2.1.10). Catalysed by 3-dehydroquinate dehydratase II: Cyan8802_0744.
4. 3-Dehydroshikimate => Shikimate. Reaction R02413. No gene is listed for this step.
5. Shikimate => Shikimate 3-phosphate. ATP + Shikimate <=> ADP + Shikimate 3-phosphate (R02412, EC 2.7.1.71). Catalysed by shikimate kinase: Cyan8802_0979.
6. Shikimate 3-phosphate => 5-O-(1-Carboxyvinyl)-3-phosphoshikimate. Phosphoenolpyruvate + Shikimate 3-phosphate <=> Orthophosphate + 5-O-(1-Carboxyvinyl)-3-phosphoshikimate (R03460, EC 2.5.1.19). Catalysed by 3-phosphoshikimate 1-carboxyvinyltransferase: Cyan8802_1066.
7. 5-O-(1-Carboxyvinyl)-3-phosphoshikimate => Chorismate. 5-O-(1-Carboxyvinyl)-3-phosphoshikimate <=> Chorismate + Orthophosphate (R01714, EC 4.2.3.5). Catalysed by chorismate synthase: Cyan8802_1664.

## Phenylalanine biosynthesis, chorismate => phenylpyruvate => phenylalanine (module M00024, partly present)
1. Chorismate <=> Prephenate (R01715, EC 5.4.99.5). Catalysed by chorismate mutase: Cyan8802_0402.
2. Prephenate => Phenylpyruvate. Prephenate <=> Phenylpyruvate + H2O + CO2 (R01373, EC 4.2.1.51). Catalysed by prephenate dehydratase: Cyan8802_1096.
3. Phenylpyruvate => L-Phenylalanine. L-Phenylalanine + 2-Oxoglutarate <=> Phenylpyruvate + L-Glutamate (R00694, EC 2.6.1.1, 2.6.1.9). Catalysed by aspartate aminotransferase: Cyan8802_2382; histidinol-phosphate aminotransferase: Cyan8802_1499.

## Isoleucine biosynthesis, pyruvate => 2-oxobutanoate (module M00535, partly present)
1. Pyruvate => (R)-2-Methylmalate. Reaction R07399. No gene is listed for this step.
2. (R)-2-Methylmalate => 2-Methylmaleate. (R)-2-Methylmalate <=> 2-Methylmaleate + H2O (R03896, EC 4.2.1.35). Catalysed by 3-isopropylmalate/(R)-2-methylmalate dehydratase large subunit: Cyan8802_0214; 3-isopropylmalate/(R)-2-methylmalate dehydratase small subunit: Cyan8802_3810.
3. 2-Methylmaleate => D-erythro-3-Methylmalate. 2-Methylmaleate + H2O <=> D-erythro-3-Methylmalate (R03898, EC 4.2.1.35). Catalysed by 3-isopropylmalate/(R)-2-methylmalate dehydratase large subunit: Cyan8802_0214; 3-isopropylmalate/(R)-2-methylmalate dehydratase small subunit: Cyan8802_3810.
4. D-erythro-3-Methylmalate => 2-Oxobutanoate. 2-Oxobutanoate + CO2 + NADH + H+ <=> D-erythro-3-Methylmalate + NAD+ (R00994, EC 1.1.1.85). Catalysed by 3-isopropylmalate dehydrogenase: Cyan8802_0347.

## Formaldehyde assimilation, ribulose monophosphate pathway (module M00345, partly present)
1. D-Ribulose 5-phosphate + Formaldehyde <=> D-arabino-Hex-3-ulose 6-phosphate. Reaction R05338. No gene is listed for this step.
2. D-arabino-Hex-3-ulose 6-phosphate <=> D-Fructose 6-phosphate. Reaction R05339. No gene is listed for this step.
3. D-Fructose 6-phosphate <=> D-Fructose 1,6-bisphosphate. ATP + D-Fructose 6-phosphate <=> ADP + D-Fructose 1,6-bisphosphate (R00756, EC 2.7.1.11). Catalysed by ATP-dependent phosphofructokinase / diphosphate-dependent phosphofructokinase: Cyan8802_0186, Cyan8802_3979.
4. D-Fructose 1,6-bisphosphate <=> D-Glyceraldehyde 3-phosphate. D-Fructose 1,6-bisphosphate <=> Glycerone phosphate + D-Glyceraldehyde 3-phosphate (R01068, EC 4.1.2.13). Catalysed by fructose-bisphosphate aldolase, class II: Cyan8802_0994.

## Further reactions
* N-Succinyl-2-L-amino-6-oxoheptanedioate => N-Succinyl-LL-2,6-diaminoheptanedioate. N-Succinyl-LL-2,6-diaminoheptanedioate + 2-Oxoglutarate <=> N-Succinyl-2-L-amino-6-oxoheptanedioate + L-Glutamate (R04475, EC 2.6.1.17). Catalysed by acetylornithine/N-succinyldiaminopimelate aminotransferase: Cyan8802_2013.
* L-Homocysteine => L-Methionine. 5-Methyltetrahydrofolate + L-Homocysteine <=> Tetrahydrofolate + L-Methionine (R00946, EC 2.1.1.13). Catalysed by 5-methyltetrahydrofolate--homocysteine methyltransferase: Cyan8802_3611.
* L-Methionine => S-Adenosyl-L-methionine. Orthophosphate + Diphosphate + S-Adenosyl-L-methionine <=> ATP + L-Methionine + H2O (R00177, EC 2.5.1.6). Catalysed by S-adenosylmethionine synthetase: Cyan8802_1858, Cyan8802_3115.
* 3-Phospho-D-glycerate <=> 3-Phosphonooxypyruvate. 3-Phospho-D-glycerate + NAD+ <=> 3-Phosphonooxypyruvate + NADH + H+ (R01513, EC 1.1.1.95). Catalysed by D-3-phosphoglycerate dehydrogenase / 2-oxoglutarate reductase: Cyan8802_2428.
* 3-(4-Hydroxyphenyl)pyruvate => L-Tyrosine. L-Tyrosine + 2-Oxoglutarate <=> 3-(4-Hydroxyphenyl)pyruvate + L-Glutamate (R00734, EC 2.6.1.1, 2.6.1.9). Catalysed by aspartate aminotransferase: Cyan8802_2382; histidinol-phosphate aminotransferase: Cyan8802_1499.
* L-Arogenate => L-Phenylalanine. L-Arogenate <=> L-Phenylalanine + H2O + CO2 (R00691, EC 4.2.1.51). Catalysed by prephenate dehydratase: Cyan8802_1096.
* D-Ribose 5-phosphate => 5-Phospho-alpha-D-ribose 1-diphosphate. ATP + D-Ribose 5-phosphate <=> AMP + 5-Phospho-alpha-D-ribose 1-diphosphate (R01049, EC 2.7.6.1). Catalysed by ribose-phosphate pyrophosphokinase: Cyan8802_3218, Cyan8802_3427.
* 3-Methyl-2-oxobutanoic acid => alpha-Isopropylmalate. alpha-Isopropylmalate + CoA <=> Acetyl-CoA + 3-Methyl-2-oxobutanoic acid + H2O (R01213, EC 2.3.3.13). Catalysed by 2-isopropylmalate synthase: Cyan8802_0462, Cyan8802_0860.
* alpha-Isopropylmalate => (2R,3S)-3-Isopropylmalate. (2R,3S)-3-Isopropylmalate <=> alpha-Isopropylmalate (R10170, EC 4.2.1.33). Catalysed by 3-isopropylmalate/(R)-2-methylmalate dehydratase large subunit: Cyan8802_0214; 3-isopropylmalate/(R)-2-methylmalate dehydratase small subunit: Cyan8802_3810.
* (2R,3S)-3-Isopropylmalate => 4-Methyl-2-oxopentanoate. (2R,3S)-3-Isopropylmalate + NAD+ <=> 4-Methyl-2-oxopentanoate + CO2 + NADH + H+ (R10052, EC 1.1.1.85). Catalysed by 3-isopropylmalate dehydrogenase: Cyan8802_0347.
* L-Aspartate <=> Oxaloacetate. L-Aspartate + 2-Oxoglutarate <=> Oxaloacetate + L-Glutamate (R00355, EC 2.6.1.1). Catalysed by aspartate aminotransferase: Cyan8802_2382.
* L-Glutamate => L-Glutamine. ATP + L-Glutamate + Ammonia <=> ADP + Orthophosphate + L-Glutamine (R00253, EC 6.3.1.2). Catalysed by glutamine synthetase: Cyan8802_0837.
* Glycine <=> L-Serine. 5,10-Methylenetetrahydrofolate + Glycine + H2O <=> Tetrahydrofolate + L-Serine (R00945, EC 2.1.2.1). Catalysed by glycine hydroxymethyltransferase: Cyan8802_0782.
* (S)-1-Pyrroline-5-carboxylate => L-Proline. L-Proline + NAD+ <=> (S)-1-Pyrroline-5-carboxylate + NADH + H+ (R01248, EC 1.5.1.2). Catalysed by pyrroline-5-carboxylate reductase: Cyan8802_1715.
* O-Phospho-L-serine => L-Cysteine. O-Phospho-L-serine + Hydrogen sulfide <=> L-Cysteine + Orthophosphate (R07274, EC 2.5.1.47). Catalysed by cysteine synthase: Cyan8802_0444, Cyan8802_2138.
* L-Histidinol => L-Histidine. L-Histidinol + 2 NAD+ + H2O <=> L-Histidine + 2 NADH + 2 H+ (R01158, EC 1.1.1.23). Catalysed by histidinol dehydrogenase: Cyan8802_0200, Cyan8802_3453.
* L-Leucine <=> 4-Methyl-2-oxopentanoate. L-Leucine + 2-Oxoglutarate <=> 4-Methyl-2-oxopentanoate + L-Glutamate (R01090, EC 2.6.1.42). Catalysed by branched-chain amino acid aminotransferase: Cyan8802_3298.

## Modules complete in this genome
* Lysine biosynthesis, DAP aminotransferase pathway, aspartate => lysine (M00527)
* Valine/isoleucine biosynthesis, pyruvate => valine / 2-oxobutanoate => isoleucine (M00019)
* Cysteine biosynthesis, serine => cysteine (M00021)
* Tryptophan biosynthesis, chorismate => tryptophan (M00023)
* Ornithine biosynthesis, glutamate => ornithine (M00028)
* Citrate cycle, first carbon oxidation, oxaloacetate => 2-oxoglutarate (M00010)
* Glycolysis, core module involving three-carbon compounds (M00002)
* PRPP biosynthesis, ribose-5P => PRPP (M00005)
* Pentose phosphate pathway, non-oxidative phase, fructose-6P => ribose-5P (M00007)
* Proline biosynthesis, glutamate => proline (M00015)
* Threonine biosynthesis, aspartate => homoserine => threonine (M00018)
* Leucine biosynthesis, 2-oxoisovalerate => 2-oxoisocaproate (M00432)
* Arginine biosynthesis, ornithine => arginine (M00844)
